One subsystem of AGORA2 Staphylococcus aureus M0427, a genome-scale metabolic model of Staphylococcus aureus M0427, version 2.01: 7 reactions and 9 genes.

- Formate + Nicotinamide adenine dinucleotide → Carbon dioxide + Nicotinamide adenine dinucleotide - reduced in the cytosol. Formate Dehydrogenase (EC 1.2.1.2), encoded by U11_RS14960 or U11_RS04580 or U11_RS14825.
- Carbon dioxide + glycolaldehyde → proton + 3-hydroxypyruvate in the cytosol. Glycoaldehyde:CO2 ligase (EC 4.1.1.40), no gene assigned.
- Oxidized ferredoxin + 2 L-glutamate ⇌ 2-Oxoglutarate + Reduced ferredoxin + L-glutamine in the cytosol. glu-L[c]:ferredoxin oxidoreductase (transaminating) (EC 1.4.7.1), encoded by U11_RS15700.
- glyoxylate + Water + Nicotinamide adenine dinucleotide → 2 proton + Nicotinamide adenine dinucleotide - reduced + oxalate(2-) in the cytosol. Glyoxylate Oxidase, encoded by U11_RS14055 or U11_RS13160.
- glyoxylate + proton + Nicotinamide adenine dinucleotide - reduced → glycolate + Nicotinamide adenine dinucleotide in the cytosol. Glycolate dehydrogenase (NAD) (EC 1.1.1.26), encoded by (U11_RS08140 or U11_RS14935) and (U11_RS14935 or U11_RS08140).
- glyoxylate + proton + Nicotinamide adenine dinucleotide phosphate - reduced → glycolate + Nicotinamide adenine dinucleotide phosphate in the cytosol. Glycolate Dehydrogenase (NADP) (EC 1.1.1.79), encoded by (U11_RS14935 or U11_RS08140) and (U11_RS14935 or U11_RS08140).
- 2-phosphonatoglycolate(3-) + Water → glycolate + hydrogenphosphate in the cytosol. Phosphoglycolate Phosphatase (EC 3.1.3.18), encoded by U11_RS15015.

Subsystem: Glyoxylate and dicarboxylate metabolism